AGORA2 Escherichia coli 3003, a genome-scale metabolic model of Escherichia coli 3003: subsystems with one or two reactions

Toluene degradation
1. (3S)-3-Hydroxyacyl-CoA:NAD+ oxidoreductase (3HACOAOR)
   (Hydroxymethylphenyl)succinyl-CoA + NAD+ <-> Benzoylsuccinyl-CoA + H+ + NADH  (cytosol)
   Genes: EC3003_RS12290 or EC3003_RS19720
2. 4-Carboxymethyl-4-methylbut-2-en-1,4-olide methylmutase (CMMBMM)
   4-Methylmuconolactone <-> 3-Methylmuconolactone  (cytosol)
   Genes: WP_001298348.1

Carbon fixation pathways in prokaryotes
1. 3-Hydroxypropionyl-CoA hydro-lyase (3HPCOAHL)
   3-hydroxypropanoyl-CoA(4-) <-> H2O + acryloyl-CoA(4-)  (cytosol)
   Genes: (EC3003_RS12290 or EC3003_RS19720) or (EC3003_RS07925 or WP_001069467.1)

Glycine, serine and threonine metabolism
1. 2-Aminobut-2-enoate aminohydrolase (spontaneous) (ABAH)
   2-Aminobut-2-enoate + H2O <-> 2-Oxobutanoate + Ammonium  (cytosol)
   Genes: EC3003_RS08230

Ether lipid metabolism
1. Acyl-CoA:1-O-alk-1-enyl-glycero-3-phosphocholine 2-O-acyltransferase (AGPCAT)
   Acyl coenzyme A + 1-Alkenylglycerophosphocholine <-> Choline plasmalogen + CoA + H+  (cytosol)
   Genes: WP_001213844.1

Atrazine degradation
1. biuret amidohydrolase (BUAMDH)
   Biuret + H2O <-> Allophanate + Ammonium  (cytosol)
   Genes: EC3003_RS16870 or WP_000114984.1
2. Biuret amidohydrolase (BURTADH)
   Biuret + H2O + H+ <-> CO2 + Ammonium + Urea  (cytosol)
   Genes: WP_000114984.1 or EC3003_RS16870

Transport, extracellular
1. Benzamide diffusion extracellular to periplasm (BZAMtex)
   Benzamide [extracellular space] <-> Benzamide [periplasm]

C5-branched dibasic acid metabolism
1. (3S)-citryl-CoA oxaloacetate-lyase (acetyl-CoA-forming) (CCOAOAAL)
   (3S)-Citryl-CoA <-> Acetyl-CoA + H+ + Oxaloacetate  (cytosol)
   Genes: WP_000478684.1 or EC3003_RS04695

Oxidative phosphorylation
1. Cytochrome c peroxidase (CCP), EC 1.11.1.5
   2 Ferrocytochrome C + Hydrogen peroxide + 2 H+ -> 2 Ferricytochrome c + 2 H2O  (cytosol)
   Genes: WP_000784834.1
2. Inorganic Diphosphatase (PPA), EC 3.6.1.1
   H2O + Diphosphate -> H+ + 2 phosphate  (cytosol)
   Genes: EC3003_RS22200 or WP_000055070.1

Biosynthesis of siderophore group nonribosomal peptides
1. isochorismatase (ICHORT), EC 3.3.2.1
   H2O + Isochorismate -> 2,3-Dihydro-2,3-dihydroxybenzoate + Pyruvate  (cytosol)
   Genes: EC3003_RS03080 or EC3003_RS19640
2. 2,3-dihydro-2,3-dihydroxybenzoate dehydrogenase (DHBD), EC 1.3.1.28
   2,3-Dihydro-2,3-dihydroxybenzoate + NAD+ <-> 2,3-Dihydroxybenzoate + H+ + NADH  (cytosol)
   Genes: EC3003_RS03085

Nicotine degradation
1. 2,3-Dimethylmalate pyruvate-lyase (DMMPL)
   2,3-Dimethylmalate <-> Propionate + Pyruvate  (cytosol)
   Genes: WP_000639996.1

Diterpenoid biosynthesis
1. (Gibberellin-9),2-oxoglutarate:oxygen oxidoreductase (3beta-hydroxylating) (G92OGLUOR)
   2-Oxoglutarate + Gibberellin A9 + O2 <-> CO2 + Gibberellin A4 + Succinate  (cytosol)
   Genes: WP_000004069.1
2. (Gibberellin-20),2-oxoglutarate:oxygen oxidoreductase (3beta-hydroxylating) (GOGOR)
   2-Oxoglutarate + Gibberellin 20 + O2 -> CO2 + Gibberellin 1 + Succinate  (cytosol)
   Genes: WP_000004069.1

Heparan sulfate degradation
1. B-galactosidase (Lactulose) (GALASE_LACTL)
   H2O + Lactulose -> D-Fructose + D-Galactose  (cytosol)
   Genes: 869692.4.4403_12.peg

tRNA Charging
1. glutamyl-tRNA reductase (GLUTRR), EC 1.2.1.70
   L-Glutamyl-tRNA(Glu) + H+ + NADPH -> L-Glutamate 1-semialdehyde + NADP+ + tRNA (Glu)  (cytosol)
   Genes: WP_000173201.1 or EC3003_RS05150
2. Glutamyl-tRNA synthetase (GLUTRS), EC 6.1.1.17
   ATP + L-glutamate + tRNA (Glu) -> AMP + L-Glutamyl-tRNA(Glu) + Diphosphate  (cytosol)
   Genes: EC3003_RS12545

Inorganic ion metabolism
1. Hg:NADP+ oxidoreductase (HGOR)
   Mercury + NADP+ <-> H+ + Hg2+ + NADPH  (cytosol)
   Genes: EC3003_RS10620

Glycosphingolipid metabolism
1. Beta-Galactosidase (HMR_0819), EC 3.2.1.23
   gibberellin A1(1-) + H2O -> GA2 + D-Galactose  (cytosol)
   Genes: EC3003_RS02095

Arachidonic acid metabolism
1. Glutathione Peroxidase (HMR_0960), EC 1.11.1.9
   5(S)-HPETE(1-) + 2 Reduced glutathione -> 5(S)-HETE + Oxidized glutathione + H2O  (cytosol)
   Genes: EC3003_RS07250 or WP_001154183.1

Bile acid synthesis
1. Propanoyl Coenzyme A C-Acyltransferase cytosolic (HMR_1710c)
   3a,7a-Dihydroxy-5b-24-oxocholestanoyl-CoA + CoA -> chenodeoxycholoyl coenzyme a + Propanoyl-CoA  (cytosol)
   Genes: EC3003_RS02085 or WP_001298545.1
2. Alcohol Dehydrogenase Bile Acid Biosynthesis (r0739)
   NAD+ + 5beta-cholestane-3alpha,7alpha,26-triol <-> H+ + NADH + 3alpha,7alpha-dihydroxy-5beta-cholestan-26-al  (cytosol)
   Genes: EC3003_RS22380 or WP_001314371.1 or WP_000645206.1 or EC3003_RS02035 or EC3003_RS06195 or EC3003_RS19865 or WP_001058802.1 or EC3003_RS18335 or WP_000737363.1 or EC3003_RS05320

Histone phosphorylation
1. [Protein]-L-serine epimerase (LSERE)
   Protein serine <-> [Protein]-D-serine  (cytosol)
   Genes: WP_001312258.1 or EC3003_RS20540
2. ATP:protein-L-histidine N(pi)-phosphotransferase (PHPT)
   ATP + Protein histidine -> ADP + H+ + Protein N-pros-phosphohistidine  (cytosol)
   Genes: EC3003_RS16130 or EC3003_RS12070 or WP_000095715.1

Limonene and pinene degradation
1. cis-2-Methyl-5-isopropylhexa-2,5-dienal dehydrogenase (MIPHDDH)
   cis-2-Methyl-5-isopropylhexa-2,5-dienal + H2O + NAD+ <-> cis-2-Methyl-5-isopropylhexa-2,5-dienoic acid + 2 H+ + NADH  (cytosol)
   Genes: EC3003_RS17510 or WP_001289173.1 or WP_000799946.1
2. trans-2-Methyl-5-isopropylhexa-2,5-dienal dehydrogenase (TMIPHDH)
   H2O + NAD+ + trans-2-Methyl-5-isopropylhexa-2,5-dienal <-> 2 H+ + NADH + trans-2-Methyl-5-isopropylhexa-2,5-dienoic acid  (cytosol)
   Genes: WP_000799946.1 or WP_001289173.1 or EC3003_RS17510

Naphthalene degradation
1. Spore photoproduct lyase (EC 4.1.99.-) (NP2MSUCCS)
   2-Methylnaphthalene + Fumarate -> Naphthyl-2-methyl-succinic acid  (cytosol)
   Genes: WP_001076989.1
2. Acetyl-CoA:acetoacetyl-CoA transferase, alpha subunit (EC 2.8.3.8) (SNCOAT), EC 2.8.3.-
   Naphthyl-2-methyl-succinic acid + Succinyl-CoA <-> Naphthyl-2-methyl-succinyl-CoA + Succinate  (cytosol)
   Genes: (EC3003_RS11715 or EC3003_RS07165) and (EC3003_RS07165 or EC3003_RS11720)

D-Arginine and D-ornithine metabolism
1. Ornithine racemase (ORNR)
   Ornithine <-> D-ornithinium(1+)  (cytosol)
   Genes: EC3003_RS19720 or EC3003_RS12290

Cyanoamino acid metabolism
1. (Z)-phenylacetaldehyde-oxime hydro-lyase (PACALDOHL)
   (Z)-Phenylacetaldehyde oxime <-> Benzyl cyanide + H2O  (cytosol)
   Genes: EC3003_RS05025 or EC3003_RS21260

CoA catabolism
1. (R)-Pantetheine Amidohydrolase (PNTEH), EC 3.5.1.92
   H2O + pantetheine -> cysteaminium + (R)-Pantothenate  (cytosol)
   Genes: WP_000368502.1 or EC3003_RS07405
2. ATP:Pantothenate 4-Phosphotransferase (r0679), EC 2.7.1.33
   N-[(R)-pantothenoyl]-L-cysteinate + ATP <-> N-((R)-4-Phosphopantothenoyl)-L-cysteine + ADP + H+  (cytosol)
   Genes: EC3003_RS20575

Lipoate metabolism
1. RE1944 (RE1944C), EC 2.3.1.65
   ATP + Lipoate <-> lipoyl-AMP(1-) + Diphosphate  (cytosol)
   Genes: EC3003_RS00330 or EC3003_RS00335

Isoquinoline alkaloid biosynthesis
1. (R)-reticuline:NADP+ oxidoreductase (RTCLNOR)
   1,2-Dehydroreticulinium + NADPH <-> NADP+ + (R)-Reticuline  (cytosol)
   Genes: EC3003_RS17855
2. S-Adenosyl-L-methionine:unsaturated-phospholipid methyltransferase (SALMMT)
   S-Adenosyl-L-methionine + Phospholipid olefinic fatty acid <-> S-Adenosyl-L-homocysteine + H+ + Phospholipid methylene fatty acid  (cytosol)
   Genes: EC3003_RS19665

Carbon fixation in photosynthetic organisms
1. Sedoheptulose 1,7-bisphosphate 1-phosphohydrolase (S17BPH)
   H2O + Sedoheptulose 1,7-bisphosphate -> phosphate + Sedoheptulose 7-phosphate  (cytosol)
   Genes: EC3003_RS10705

Selenoamino acid metabolism
1. Se-Adenosylselenohomocysteine Hydrolase (SEAHCYSHYD), EC 3.3.1.1
   H2O + Se-Adenosylselenohomocysteine -> Adenosine + Selenohomocysteine  (cytosol)
   Genes: EC3003_RS19640
2. Selenophosphate Synthase (SELNPS), EC 2.7.9.3
   ATP + H2O + Selenide -> AMP + phosphate + Selenophosphate  (cytosol)
   Genes: EC3003_RS07500 or (WP_001347066.1 or WP_000371928.1)